Cholesterol metabolism in Oribacterium sinus F0268
Subsystem of AGORA 1.03 Oribacterium sinus F0268, a genome-scale metabolic model of Oribacterium sinus F0268. It holds 4 reactions and 3 genes.

- Dimethylallyl diphosphate + Isopentenyl diphosphate => Geranyl diphosphate + Diphosphate in the cytosol. Dimethylallyltranstransferase (EC 2.5.1.1), encoded by g.2530.peg.171 and g.2530.peg.171 and unknown gene and g.2530.peg.171.
- Geranyl diphosphate + Isopentenyl diphosphate => Farnesyl diphosphate + Diphosphate in the cytosol. Geranyltranstransferase (EC 2.5.1.10), encoded by (unknown gene and g.2530.peg.171 and g.2530.peg.171 and g.2530.peg.171) or g.2530.peg.171.
- Farnesyl diphosphate + Isopentenyl diphosphate => 2-trans,6-trans,10-trans-geranylgeranyl diphosphate(3-) + Diphosphate in the cytosol. Farnesyltranstransferase (EC 2.5.1.29), encoded by g.2530.peg.171 or g.2530.peg.1997.
- Farnesyl diphosphate + Isopentenyl diphosphate => Diphosphate + trans,trans,cis-Geranylgeranyl diphosphate in the cytosol. Farnesyltranstransferase (Trans, Trans, Cis-Geranylgeranyl Diphosphate-Generating) (EC 2.5.1.-), encoded by g.2530.peg.1628.

Genes: g.2530.peg.171, g.2530.peg.1997, g.2530.peg.1628